reductive TCA cycle I in an organism or community that the file does not name
Subsystem of Andres (Talon-Jost/SynCom), a genome-scale metabolic model of an organism or community that the file does not name. It holds 25 reactions and 12 genes.

1. (S)-malate:NAD+ oxidoreductase (rxn00248_c0), EC 1.1.1.37
   NAD + L-Malate <=> H+ + NADH + Oxaloacetate  (cytosol)

2. (S)-malate hydro-lyase (fumarate-forming) (rxn00799_c0), EC 4.2.1.2
   L-Malate <=> H2O + Fumarate  (cytosol)
   Genes: gnl_DSMZ_unitig_0_quiver_consensus_1055339_1056694 or gnl_DSMZ_unitig_0_quiver_consensus_4995186_4996556 or gnl_DSMZ_unitig_0_quiver_consensus_5563917_5565257 or gnl_DSMZ_unitig_0_quiver_consensus_6948567_6949952

3. fumarate reductase (rxn08527_c0), EC 1.3.5.1
   Fumarate + Menaquinol 8 => Succinate + Menaquinone 8  (cytosol)
   Genes: gnl_DSMZ_unitig_0_quiver_consensus_1882516_1882881 or gnl_DSMZ_unitig_0_quiver_consensus_1882894_1884657 or gnl_DSMZ_unitig_0_quiver_consensus_1884676_1885365

4. Succinate:CoA ligase (ADP-forming) (rxn00285_c0), EC 6.2.1.5
   ATP + CoA + Succinate <=> Phosphate + ADP + Succinyl-CoA  (cytosol)
   Genes: gnl_DSMZ_unitig_0_quiver_consensus_1891498_1892661 and gnl_DSMZ_unitig_0_quiver_consensus_1892664_1893524

5. 2-oxoglutarate synthase (rxn31312_c0), EC 1.2.7.3, 1.2.7.9
   H+ + CO2 + Succinyl-CoA + 2 Reducedferredoxin <=> 2-Oxoglutarate + CoA + 2 Oxidizedferredoxin  (cytosol)

6. fumarate reductase complex (i.e. FRD, involved in anaerobic respiration, repressed in aerobic respiration) (rxn09272_c0), EC 1.3.5.1
   Succinate + Ubiquinone-8 => Fumarate + Ubiquinol-8  (cytosol)
   Genes: gnl_DSMZ_unitig_0_quiver_consensus_1882516_1882881 or gnl_DSMZ_unitig_0_quiver_consensus_1882894_1884657 or gnl_DSMZ_unitig_0_quiver_consensus_1884676_1885365

7. fumarate reductase (rxn08528_c0), EC 1.3.5.1
   Fumarate + 2-Demethylmenaquinol 8 => Succinate + 2-Demethylmenaquinone 8  (cytosol)
   Genes: gnl_DSMZ_unitig_0_quiver_consensus_1882516_1882881 or gnl_DSMZ_unitig_0_quiver_consensus_1882894_1884657 or gnl_DSMZ_unitig_0_quiver_consensus_1884676_1885365

8. Succinic dehydrogenase (rxn09417_c0), EC 1.3.5.1
   Succinate + Ubiquinone-6 => Fumarate + Ubiquinol-6  (cytosol)
   Genes: gnl_DSMZ_unitig_0_quiver_consensus_1882516_1882881 or gnl_DSMZ_unitig_0_quiver_consensus_1882894_1884657 or gnl_DSMZ_unitig_0_quiver_consensus_1884676_1885365

9. succinate dehydrogenase (menaquinol 7:0 proton) (rxn13706_c0), EC 1.3.5.1
   Fumarate [cytosol] + mql7 [extracellular space] <=> Succinate [cytosol] + Menaquinone 7 [extracellular space]
   Genes: gnl_DSMZ_unitig_0_quiver_consensus_1882516_1882881 or gnl_DSMZ_unitig_0_quiver_consensus_1882894_1884657 or gnl_DSMZ_unitig_0_quiver_consensus_1884676_1885365

10. succinate dehydrogenase (methylmenaquinol 7: 0proton) (rxn13707_c0), EC 1.3.5.1
   Fumarate [cytosol] + methymenaquinol 7 [extracellular space] => Succinate [cytosol] + methylmenaquinone 7 [extracellular space]
   Genes: gnl_DSMZ_unitig_0_quiver_consensus_1882516_1882881 or gnl_DSMZ_unitig_0_quiver_consensus_1882894_1884657 or gnl_DSMZ_unitig_0_quiver_consensus_1884676_1885365

11. citrate hydroxymutase (rxn00973_c0), EC 4.2.1.3, 4.2.1.4
   Citrate <=> Isocitrate  (cytosol)
   Genes: gnl_DSMZ_unitig_0_quiver_consensus_2027995_2030502

12. Isocitrate:NADP+ oxidoreductase (decarboxylating) (rxn00198_c0), EC 1.1.1.42
   NADP + Isocitrate => CO2 + 2-Oxoglutarate + NADPH  (cytosol)
   Genes: gnl_DSMZ_unitig_0_quiver_consensus_4513080_4511827 or gnl_DSMZ_unitig_0_quiver_consensus_4513599_4515773

13. Isocitrate:NADP+ oxidoreductase (decarboxylating) (rxn01387_c0), EC 1.1.1.42
   NADP + Isocitrate <=> H+ + NADPH + Oxalosuccinate  (cytosol)
   Genes: gnl_DSMZ_unitig_0_quiver_consensus_4513080_4511827 or gnl_DSMZ_unitig_0_quiver_consensus_4513599_4515773

14. oxalosuccinate carboxy-lyase (2-oxoglutarate-forming) (rxn00199_c0), EC 1.1.1.42
   H+ + Oxalosuccinate => CO2 + 2-Oxoglutarate  (cytosol)
   Genes: gnl_DSMZ_unitig_0_quiver_consensus_4513080_4511827 or gnl_DSMZ_unitig_0_quiver_consensus_4513599_4515773

15. Isocitrate:NADP+ oxidoreductase (rxn15278_c0), EC 1.1.1.42
   NADP + D-threo-Isocitric acid <=> H+ + NADPH + Oxalosuccinate  (cytosol)
   Genes: gnl_DSMZ_unitig_0_quiver_consensus_4513080_4511827 or gnl_DSMZ_unitig_0_quiver_consensus_4513599_4515773

16. Isocitrate:NADP+ oxidoreductase (rxn15279_c0), EC 1.1.1.42
   NADP + D-erythro-Isocitric acid <=> H+ + NADPH + Oxalosuccinate  (cytosol)
   Genes: gnl_DSMZ_unitig_0_quiver_consensus_4513080_4511827 or gnl_DSMZ_unitig_0_quiver_consensus_4513599_4515773

17. isocitrate hydro-lyase (cis-aconitate-forming) (rxn01388_c0), EC 4.2.1.3, 4.2.1.4
   Isocitrate <=> H2O + cis-Aconitate  (cytosol)
   Genes: gnl_DSMZ_unitig_0_quiver_consensus_2027995_2030502

18. citrate hydro-lyase (cis-aconitate-forming) (rxn00974_c0), EC 4.2.1.3, 4.2.1.4
   Citrate <=> H2O + cis-Aconitate  (cytosol)
   Genes: gnl_DSMZ_unitig_0_quiver_consensus_2027995_2030502

19. isocitrate hydro-lyase (cis-aconitate-forming) (rxn15280_c0), EC 4.2.1.3, 4.2.1.4
   D-threo-Isocitric acid <=> H2O + cis-Aconitate  (cytosol)
   Genes: gnl_DSMZ_unitig_0_quiver_consensus_2027995_2030502

20. isocitrate hydro-lyase (cis-aconitate-forming) (rxn15281_c0), EC 4.2.1.3, 4.2.1.4
   D-erythro-Isocitric acid <=> H2O + cis-Aconitate  (cytosol)
   Genes: gnl_DSMZ_unitig_0_quiver_consensus_2027995_2030502

21. Itaconate:CoA ligase (ADP-forming) (rxn01731_c0), EC 6.2.1.5
   H+ + ATP + CoA + Itaconate <=> Phosphate + ADP + Itaconyl-CoA  (cytosol)
   Genes: gnl_DSMZ_unitig_0_quiver_consensus_1891498_1892661 and gnl_DSMZ_unitig_0_quiver_consensus_1892664_1893524

22. citrate hydroxymutase (rxn15171_c0), EC 4.2.1.3, 4.2.1.4
   Citrate <=> D-threo-Isocitric acid  (cytosol)
   Genes: gnl_DSMZ_unitig_0_quiver_consensus_2027995_2030502

23. Isocitrate:NADP+ oxidoreductase (decarboxylating) (rxn15022_c0), EC 1.1.1.42
   NADP + D-threo-Isocitric acid => CO2 + 2-Oxoglutarate + NADPH  (cytosol)
   Genes: gnl_DSMZ_unitig_0_quiver_consensus_4513080_4511827 or gnl_DSMZ_unitig_0_quiver_consensus_4513599_4515773

24. citrate hydroxymutase (rxn15172_c0), EC 4.2.1.3, 4.2.1.4
   Citrate <=> D-erythro-Isocitric acid  (cytosol)
   Genes: gnl_DSMZ_unitig_0_quiver_consensus_2027995_2030502

25. Isocitrate:NADP+ oxidoreductase (decarboxylating) (rxn15023_c0), EC 1.1.1.42
   NADP + D-erythro-Isocitric acid => CO2 + 2-Oxoglutarate + NADPH  (cytosol)
   Genes: gnl_DSMZ_unitig_0_quiver_consensus_4513080_4511827 or gnl_DSMZ_unitig_0_quiver_consensus_4513599_4515773

Genes: gnl_DSMZ_unitig_0_quiver_consensus_4513080_4511827, gnl_DSMZ_unitig_0_quiver_consensus_4513599_4515773, gnl_DSMZ_unitig_0_quiver_consensus_1891498_1892661, gnl_DSMZ_unitig_0_quiver_consensus_1892664_1893524, gnl_DSMZ_unitig_0_quiver_consensus_1055339_1056694, gnl_DSMZ_unitig_0_quiver_consensus_4995186_4996556, gnl_DSMZ_unitig_0_quiver_consensus_5563917_5565257, gnl_DSMZ_unitig_0_quiver_consensus_6948567_6949952, gnl_DSMZ_unitig_0_quiver_consensus_2027995_2030502, gnl_DSMZ_unitig_0_quiver_consensus_1882516_1882881, gnl_DSMZ_unitig_0_quiver_consensus_1882894_1884657, gnl_DSMZ_unitig_0_quiver_consensus_1884676_1885365